One subsystem of Arnold2014_M_Cntl (HAHerrmann/FluxSamplingCol0Fum2), a genome-scale metabolic model of Arabidopsis thaliana: 6 reactions and 13 genes.

reaction | equation | compartment | EC | gene rule | PMID
Ser O-acetyltransferase | Serine + Acetyl-Coenzyme A => O-Acetyl-L-serine + CoA | cytosol | 2.3.1.30 | 6*(SERAT2;1 or ATSERAT3;1 or SERAT2;2 or SERAT3;2 or SERAT1;1) | -
Cys synthase | O-Acetyl-L-serine + Hydrogen sulfide => H+, proton + Cysteine + Acetate | cytosol | 2.5.1.47 | 2*(OASA1 or OASA2) | -
Ser O-acetyltransferase | Acetyl-Coenzyme A + Serine => CoA + O-Acetyl-L-serine | chloroplast | 2.3.1.30 | 6*(SERAT2;1 or SERAT2;2) | -
Cys synthase | O-Acetyl-L-serine + Hydrogen sulfide => H+, proton + Cysteine + Acetate | chloroplast | 2.5.1.47 | 2*(CYSC1 or CS26 or OASA1 or OASB) | -
Ser O-acetyltransferase | Serine + Acetyl-Coenzyme A => O-Acetyl-L-serine + CoA | mitochondrion | 2.3.1.30 | 6*(SERAT2;1 or SERAT2;2) | -
Cys synthase | O-Acetyl-L-serine + Hydrogen sulfide => Acetate + H+, proton + Cysteine | mitochondrion | 2.5.1.47 | 2*(CYSC1 or CS26 or OASB or CYSD2) | -

Subsystem: cysteine synthesis